Metabolic pathways - Prodigiosinella aquatilis (part 9 of 9)
KEGG pathway prod01100
Organism: Prodigiosinella aquatilis (Prokaryotes > Bacteria > Enterobacteria > Prodigiosinella)
The steps and any description are KEGG's general ones. This genome's genes are matched to them by orthology.

Further reactions
5-Methylcytosine <=> Thymine. 5-Methylcytosine + H2O <=> Thymine + Ammonia (R01411, EC 3.5.4.1). Catalysed by cytosine/creatinine deaminase: codA, PCO85_18705.
D-Xylonate <=> 2-Dehydro-3-deoxy-D-xylonate. D-Xylonate <=> 2-Dehydro-3-deoxy-D-xylonate + H2O (R02429, EC 4.2.1.82). Catalysed by xylonate dehydratase: PCO85_19175.
2-Dehydro-3-deoxy-D-xylonate <=> Pyruvate. 2-Dehydro-3-deoxy-D-xylonate <=> Pyruvate + Glycolaldehyde (R01782, EC 4.1.2.28). Catalysed by 2-dehydro-3-deoxy-D-pentonate aldolase: PCO85_19180.
D-Xylose <=> D-Xylulose (R01432, EC 5.3.1.5). Catalysed by xylose isomerase: xylA.
Cob(I)alamin <=> Cobamide coenzyme. ATP + Cob(I)alamin <=> Triphosphate + Cobamide coenzyme (R01492, EC 2.5.1.17). Catalysed by cob(I)alamin adenosyltransferase: cobO.
Deoxycytidine <=> dCMP. dCMP + H2O <=> Deoxycytidine + Orthophosphate (R01664, EC 3.1.3.89). Catalysed by 5'-deoxynucleotidase: yfbR.
Butanoic acid <=> Butanoyl-CoA. Butanoyl-CoA + Acetate <=> Butanoic acid + Acetyl-CoA (R01179, EC 2.8.3.8). Catalysed by acetate CoA/acetoacetate CoA-transferase alpha subunit: atoD; acetate CoA/acetoacetate CoA-transferase beta subunit: PCO85_06950; acetate CoA-transferase: PCO85_14180.
Pyridoxal <=> Pyridoxamine. Pyridoxamine + H2O + Oxygen <=> Pyridoxal + Ammonia + Hydrogen peroxide (R01710, EC 1.4.3.5). Catalysed by pyridoxamine 5'-phosphate oxidase: pdxH.
Pyridoxal <=> Pyridoxine. Pyridoxine + Oxygen <=> Pyridoxal + Hydrogen peroxide (R01711, EC 1.4.3.5). Catalysed by pyridoxamine 5'-phosphate oxidase: pdxH.
(R)-S-Lactoylglutathione <=> (R)-Lactate. (R)-S-Lactoylglutathione + H2O <=> Glutathione + (R)-Lactate (R01736, EC 3.1.2.6). Catalysed by hydroxyacylglutathione hydrolase: PCO85_12510, gloB (PCO85_17080).
2-Keto-D-gluconic acid <=> D-Gluconic acid. D-Gluconic acid + NADP+ <=> 2-Keto-D-gluconic acid + NADPH + H+ (R01739, EC 1.1.1.215). Catalysed by glyoxylate/hydroxypyruvate/2-ketogluconate reductase: ghrB.
O-Acetyl-L-homoserine <=> L-Homoserine. Acetyl-CoA + L-Homoserine <=> CoA + O-Acetyl-L-homoserine (R01776, EC 2.3.1.31). Catalysed by homoserine O-succinyltransferase/O-acetyltransferase: metA.
Quinate <=> 3-Dehydroquinate. Quinate + NAD+ <=> 3-Dehydroquinate + NADH + H+ (R01872, EC 1.1.1.282). Catalysed by quinate/shikimate dehydrogenase: ydiB.
D-Glucosamine <=> D-Glucosamine 6-phosphate. ATP + D-Glucosamine <=> ADP + D-Glucosamine 6-phosphate (R01961, EC 2.7.1.8). Catalysed by glucosamine kinase: PCO85_16830.
O-Acetyl-L-homoserine <=> L-Homocysteine. O-Acetyl-L-homoserine + Thiosulfate + Thioredoxin + H+ <=> L-Homocysteine + Sulfite + Thioredoxin disulfide + Acetate (R02026). Catalysed by cystathionine gamma-synthase: metB; O-acetylhomoserine (thiol)-lyase: PCO85_15280.
Imidazole-4-acetaldehyde <=> Imidazole-4-acetate. Imidazole-4-acetaldehyde + NAD+ + H2O <=> Imidazole-4-acetate + NADH + H+ (R04065, EC 1.2.1.3). Catalysed by aldehyde dehydrogenase (NAD+): PCO85_13635.
Mannitol <=> D-Mannitol 1-phosphate. D-Mannitol 1-phosphate + H2O <=> Mannitol + Orthophosphate (R02167, EC 3.1.3.22). Catalysed by mannitol-1-/sugar-/sorbitol-6-phosphatase: PCO85_15035; mannitol-1-/sugar-/sorbitol-6-/2-deoxyglucose-6-phosphatase: hxpB (PCO85_10375).
D-Mannitol 1-phosphate <=> D-Fructose 6-phosphate. D-Mannitol 1-phosphate + NAD+ <=> D-Fructose 6-phosphate + NADH + H+ (R00758, EC 1.1.1.17). Catalysed by mannitol-1-phosphate 5-dehydrogenase: PCO85_00880.
Propane-1,2-diol <=> (S)-Lactaldehyde. Propane-1,2-diol + NAD+ <=> (S)-Lactaldehyde + NADH + H+ (R02257, EC 1.1.1.77). Catalysed by lactaldehyde reductase: fucO.
(S)-Lactaldehyde <=> Methylglyoxal. (S)-Lactaldehyde + NAD+ <=> Methylglyoxal + NADH + H+ (R10715, EC 1.1.1.6). Catalysed by glycerol dehydrogenase: PCO85_16870.
Arachidonate <=> Phosphatidylcholine. Phosphatidylcholine + H2O <=> 1-Acyl-sn-glycero-3-phosphocholine + Arachidonate (R01317, EC 3.1.1.4). Catalysed by phospholipase A1/A2: pldA.
Nicotinamide-beta-riboside <=> Nicotinamide. Nicotinamide-beta-riboside + Orthophosphate <=> Nicotinamide + alpha-D-Ribose 1-phosphate (R02294, EC 2.4.2.1). Catalysed by purine-nucleoside phosphorylase: deoD.
Nicotinamide D-ribonucleotide <=> NAD+. NAD+ + H2O <=> AMP + Nicotinamide D-ribonucleotide (R00103, EC 3.6.1.22, 3.6.1.9). Catalysed by NAD+ diphosphatase: nudC; nucleoside triphosphate diphosphatase: mazG.
Nicotinamide D-ribonucleotide <=> NAD+. ATP + Nicotinamide D-ribonucleotide <=> Diphosphate + NAD+ (R00137, EC 2.7.7.1, 2.7.7.18). Catalysed by nicotinate-nucleotide adenylyltransferase: nadD; HTH-type transcriptional regulator, transcriptional repressor of NAD biosynthesis genes: nadR.
Nicotinamide D-ribonucleotide <=> Nicotinate D-ribonucleotide. Nicotinamide D-ribonucleotide + H2O <=> Nicotinate D-ribonucleotide + Ammonia (R02322, EC 3.5.1.42). Catalysed by nicotinamide-nucleotide amidase: pncC (PCO85_17520).
Nicotinamide-beta-riboside <=> Nicotinamide D-ribonucleotide. ATP + Nicotinamide-beta-riboside <=> ADP + Nicotinamide D-ribonucleotide (R02324, EC 2.7.1.22). Catalysed by HTH-type transcriptional regulator, transcriptional repressor of NAD biosynthesis genes: nadR.
L-Rhamnose <=> L-Rhamnulose (R02437, EC 5.3.1.14). Catalysed by L-rhamnose isomerase: PCO85_02520.
L-Rhamnulose <=> L-Rhamnulose 1-phosphate. ATP + L-Rhamnulose <=> ADP + L-Rhamnulose 1-phosphate (R03014, EC 2.7.1.5). Catalysed by rhamnulokinase: rhaB.
L-Rhamnulose 1-phosphate <=> Glycerone phosphate. L-Rhamnulose 1-phosphate <=> Glycerone phosphate + (S)-Lactaldehyde (R02263, EC 4.1.2.19). Catalysed by rhamnulose-1-phosphate aldolase: rhaD.
L-Rhamnonate <=> 2-Dehydro-3-deoxy-L-rhamnonate. L-Rhamnonate <=> 2-Dehydro-3-deoxy-L-rhamnonate + H2O (R03774, EC 4.2.1.90). Catalysed by L-rhamnonate dehydratase: rhmD (PCO85_03755).
2-Dehydro-3-deoxy-L-rhamnonate <=> (S)-Lactaldehyde. 2-Dehydro-3-deoxy-L-rhamnonate <=> (S)-Lactaldehyde + Pyruvate (R02261, EC 4.1.2.53). Catalysed by 2-dehydro-3-deoxy-L-rhamnonate aldolase: yfaU (PCO85_03745).
Deoxycytidine <=> Deoxyuridine. Deoxycytidine + H2O <=> Deoxyuridine + Ammonia (R02485, EC 3.5.4.5). Catalysed by cytidine deaminase: cdd.
Deoxyuridine <=> dUMP. dUMP + H2O <=> Deoxyuridine + Orthophosphate (R02102, EC 3.1.3.89). Catalysed by 5'-deoxynucleotidase: yfbR.
Deoxyuridine <=> Uracil. Deoxyuridine + Orthophosphate <=> Uracil + 2-Deoxy-D-ribose 1-phosphate (R02484, EC 2.4.2.3, 2.4.2.4, 2.4.2.1). Catalysed by uridine phosphorylase: udp; thymidine phosphorylase: deoA; purine-nucleoside phosphorylase: deoD.
(R)-Lactaldehyde <=> Methylglyoxal. (R)-Lactaldehyde + NAD+ <=> Methylglyoxal + NADH + H+ (R02527, EC 1.1.1.79). Catalysed by glyoxylate/hydroxypyruvate reductase: PCO85_13590.
(R)-S-Lactoylglutathione <=> Methylglyoxal. (R)-S-Lactoylglutathione <=> Glutathione + Methylglyoxal (R02530, EC 4.4.1.5). Catalysed by lactoylglutathione lyase: gloA (PCO85_12260), PCO85_17705.
Mannitol <=> D-Mannitol 1-phosphate. Protein N(pi)-phospho-L-histidine + Mannitol <=> Protein histidine + D-Mannitol 1-phosphate (R02704, EC 2.7.1.197). Catalysed by mannitol PTS system EIICBA or EIICB component: PCO85_00875.
beta-D-Fructose 6-phosphate <=> alpha-D-Glucose 6-phosphate. alpha-D-Glucose 6-phosphate <=> beta-D-Fructose 6-phosphate (R02740, EC 5.3.1.9). Catalysed by glucose-6-phosphate isomerase: pgi.
2-Deoxy-D-ribose 1-phosphate <=> 2-Deoxy-D-ribose 5-phosphate (R02749, EC 5.4.2.7). Catalysed by phosphopentomutase: deoB.
2-Deoxy-D-ribose 5-phosphate <=> D-Glyceraldehyde 3-phosphate. 2-Deoxy-D-ribose 5-phosphate <=> D-Glyceraldehyde 3-phosphate + Acetaldehyde (R01066, EC 4.1.2.4). Catalysed by deoxyribose-phosphate aldolase: deoC (PCO85_03535).
2-Deoxy-D-ribose 5-phosphate <=> Deoxyribose. 2-Deoxy-D-ribose 5-phosphate + ADP <=> Deoxyribose + ATP (R02750, EC 2.7.1.15). Catalysed by ribokinase: rbsK, PCO85_00835.
3-Oxoacyl-[acyl-carrier protein] <=> (3R)-3-Hydroxyacyl-[acyl-carrier protein]. (3R)-3-Hydroxyacyl-[acyl-carrier protein] + NADP+ <=> 3-Oxoacyl-[acyl-carrier protein] + NADPH + H+ (R02767, EC 1.1.1.100). Catalysed by 3-oxoacyl-[acyl-carrier protein] reductase: PCO85_07890, fabG.
(3R)-3-Hydroxyacyl-[acyl-carrier protein] <=> trans-2,3-Dehydroacyl-[acyl-carrier protein]. (3R)-3-Hydroxyacyl-[acyl-carrier protein] <=> trans-2,3-Dehydroacyl-[acyl-carrier protein] + H2O (R10208, EC 4.2.1.59). Catalysed by 3-hydroxyacyl-[acyl-carrier protein] dehydratase / trans-2-decenoyl-[acyl-carrier protein] isomerase: fabA; 3-hydroxyacyl-[acyl-carrier-protein] dehydratase: fabZ.
UDP-N-acetylmuramoyl-L-alanine <=> UDP-N-acetylmuramoyl-L-alanyl-D-glutamate. ATP + UDP-N-acetylmuramoyl-L-alanine + D-Glutamate <=> ADP + Orthophosphate + UDP-N-acetylmuramoyl-L-alanyl-D-glutamate (R02783, EC 6.3.2.9). Catalysed by UDP-N-acetylmuramoylalanine--D-glutamate ligase: murD (PCO85_19395).
UDP-N-acetylmuramoyl-L-alanyl-gamma-D-glutamyl-L-lysine <=> UDPMurNAc(oyl-L-Ala-D-gamma-Glu-L-Lys-D-Ala-D-Ala). ATP + UDP-N-acetylmuramoyl-L-alanyl-gamma-D-glutamyl-L-lysine + D-Alanyl-D-alanine <=> ADP + Orthophosphate + UDPMurNAc(oyl-L-Ala-D-gamma-Glu-L-Lys-D-Ala-D-Ala) (R04573, EC 6.3.2.10). Catalysed by UDP-N-acetylmuramoyl-tripeptide--D-alanyl-D-alanine ligase: murF.
UDPMurNAc(oyl-L-Ala-D-gamma-Glu-L-Lys-D-Ala-D-Ala) <=> MurAc(oyl-L-Ala-D-gamma-Glu-L-Lys-D-Ala-D-Ala)-diphospho-undecaprenol. UDPMurNAc(oyl-L-Ala-D-gamma-Glu-L-Lys-D-Ala-D-Ala) + di-trans,poly-cis-Undecaprenyl phosphate <=> UMP + MurAc(oyl-L-Ala-D-gamma-Glu-L-Lys-D-Ala-D-Ala)-diphospho-undecaprenol (R05629, EC 2.7.8.13). Catalysed by phospho-N-acetylmuramoyl-pentapeptide-transferase: mraY.
MurAc(oyl-L-Ala-D-gamma-Glu-L-Lys-D-Ala-D-Ala)-diphospho-undecaprenol <=> Undecaprenyl-diphospho-N-acetylmuramoyl-(N-acetylglucosamine)-L-alanyl-gamma-D-glutamyl-L-lysyl-D-alanyl-D-alanine. MurAc(oyl-L-Ala-D-gamma-Glu-L-Lys-D-Ala-D-Ala)-diphospho-undecaprenol + UDP-N-acetyl-alpha-D-glucosamine <=> Undecaprenyl-diphospho-N-acetylmuramoyl-(N-acetylglucosamine)-L-alanyl-gamma-D-glutamyl-L-lysyl-D-alanyl-D-alanine + UDP (R05662, EC 2.4.1.227). Catalysed by UDP-N-acetylglucosamine--N-acetylmuramyl-(pentapeptide) pyrophosphoryl-undecaprenol N-acetylglucosamine transferase: murG.
XTP <=> Xanthosine 5'-phosphate. XTP + H2O <=> Xanthosine 5'-phosphate + Diphosphate (R02720, EC 3.6.1.66). Catalysed by XTP/dITP diphosphohydrolase: rdgB.
Pantetheine <=> Pantetheine 4'-phosphate. ATP + Pantetheine <=> ADP + Pantetheine 4'-phosphate (R02971, EC 2.7.1.33). Catalysed by type I pantothenate kinase: coaA.
UDP-N-acetylmuramoyl-L-alanine <=> UDP-N-acetylmuramate. ATP + UDP-N-acetylmuramate + L-Alanine <=> ADP + Orthophosphate + UDP-N-acetylmuramoyl-L-alanine (R03193, EC 6.3.2.8). Catalysed by UDP-N-acetylmuramate--alanine ligase: murC (PCO85_19380).
O-Acetyl-L-homoserine <=> L-Cystathionine. O-Acetyl-L-homoserine + L-Cysteine <=> L-Cystathionine + Acetate (R03217, EC 2.5.1.48). Catalysed by cystathionine gamma-synthase: metB.
4-Trimethylammoniobutanal <=> 4-Trimethylammoniobutanoate. 4-Trimethylammoniobutanal + NAD+ + H2O <=> 4-Trimethylammoniobutanoate + NADH + H+ (R03283, EC 1.2.1.3). Catalysed by aldehyde dehydrogenase (NAD+): PCO85_13635.
3-Hydroxyphenylacetate <=> 3,4-Dihydroxyphenylacetate. 3-Hydroxyphenylacetate + Oxygen + NADH + H+ <=> 3,4-Dihydroxyphenylacetate + NAD+ + H2O (R03299, EC 1.14.14.9). Catalysed by 4-hydroxyphenylacetate 3-monooxygenase: hpaB; flavin reductase (NADH): hpaC.
(R)-3-(4-Hydroxyphenyl)lactate <=> 3-(4-Hydroxyphenyl)pyruvate. (R)-3-(4-Hydroxyphenyl)lactate + NAD+ <=> 3-(4-Hydroxyphenyl)pyruvate + NADH + H+ (R03337, EC 1.1.1.237). Catalysed by hydroxycarboxylate dehydrogenase B: PCO85_12655.
(R)-3-(4-Hydroxyphenyl)lactate <=> 3-(4-Hydroxyphenyl)pyruvate. (R)-3-(4-Hydroxyphenyl)lactate + NADP+ <=> 3-(4-Hydroxyphenyl)pyruvate + NADPH + H+ (R03339, EC 1.1.1.237). Catalysed by hydroxycarboxylate dehydrogenase B: PCO85_12655.
3-(2,3-Dihydroxyphenyl)propanoate <=> 2-Hydroxy-6-oxonona-2,4-diene-1,9-dioate. 3-(2,3-Dihydroxyphenyl)propanoate + Oxygen <=> 2-Hydroxy-6-oxonona-2,4-diene-1,9-dioate (R04376, EC 1.13.11.16). Catalysed by 2,3-dihydroxyphenylpropionate 1,2-dioxygenase: mhpB.
Carbamate <=> Carbamoyl phosphate. ATP + Carbamate <=> ADP + Carbamoyl phosphate (R01395, EC 2.7.2.2, 6.3.5.5). Catalysed by carbamate kinase: arcC; carbamoyl-phosphate synthase large subunit: carB; carbamoyl-phosphate synthase small subunit: carA.
D-Allose <=> D-Allose 6-phosphate. ATP + D-Allose <=> ADP + D-Allose 6-phosphate (R03576, EC 2.7.1.55). Catalysed by allose kinase: alsK (PCO85_14790).
D-Allose 6-phosphate <=> D-Allulose 6-phosphate (R09030, EC 5.3.1.6). Catalysed by ribose 5-phosphate isomerase B: rpiB.
D-Allulose 6-phosphate <=> D-Fructose 6-phosphate (R09031, EC 5.1.3.-). Catalysed by D-allulose-6-phosphate 3-epimerase: alsE (PCO85_14795).
L-Selenocysteine <=> L-Alanine + Hydrogen selenide. L-Selenocysteine + Reduced acceptor <=> Hydrogen selenide + L-Alanine + Acceptor (R03599, EC 4.4.1.16). Catalysed by cysteine desulfurase / selenocysteine lyase: PCO85_01100, sufS (PCO85_12365).
Selenophosphoric acid <=> L-Selenocysteinyl-tRNA(Sec). L-Seryl-tRNA(Sec) + Selenophosphoric acid <=> L-Selenocysteinyl-tRNA(Sec) + Orthophosphate (R08219, EC 2.9.1.1). Catalysed by L-seryl-tRNA(Ser) seleniumtransferase: PCO85_11555.
Linoleate <=> Phosphatidylcholine. Phosphatidylcholine + H2O <=> 1-Acyl-sn-glycero-3-phosphocholine + Linoleate (R07064, EC 3.1.1.4). Catalysed by phospholipase A1/A2: pldA.
Glutaminyl-tRNA <=> L-Glutamine. ATP + L-Glutamine + tRNA(Gln) <=> AMP + Diphosphate + Glutaminyl-tRNA (R03652, EC 6.1.1.18). Catalysed by glutaminyl-tRNA synthetase: glnS (PCO85_07215).
Phylloquinone <=> Phylloquinol. Phylloquinone + NADH + H+ <=> Phylloquinol + NAD+ (R03816, EC 1.6.5.2). Catalysed by NAD(P)H dehydrogenase (quinone): PCO85_16040; NAD(P)H dehydrogenase (quinone): PCO85_13300; NAD(P)H dehydrogenase (quinone): PCO85_11145.
3-Hydroxyisovaleryl-CoA <=> 3-Methylcrotonyl-CoA. 3-Hydroxyisovaleryl-CoA <=> 3-Methylcrotonyl-CoA + H2O (R04137, EC 4.2.1.17). Catalysed by 3-hydroxyacyl-CoA dehydrogenase / enoyl-CoA hydratase / 3-hydroxybutyryl-CoA epimerase: fadJ; 3-hydroxyacyl-CoA dehydrogenase / enoyl-CoA hydratase / 3-hydroxybutyryl-CoA epimerase / enoyl-CoA isomerase: fadB.
(2S,3S)-3-Hydroxy-2-methylbutanoyl-CoA <=> 2-Methylacetoacetyl-CoA. (2S,3S)-3-Hydroxy-2-methylbutanoyl-CoA + NAD+ <=> 2-Methylacetoacetyl-CoA + NADH + H+ (R04203, EC 1.1.1.35). Catalysed by 3-hydroxyacyl-CoA dehydrogenase / enoyl-CoA hydratase / 3-hydroxybutyryl-CoA epimerase: fadJ; 3-hydroxyacyl-CoA dehydrogenase / enoyl-CoA hydratase / 3-hydroxybutyryl-CoA epimerase / enoyl-CoA isomerase: fadB.
(2S,3S)-3-Hydroxy-2-methylbutanoyl-CoA <=> 2-Methylbut-2-enoyl-CoA. (2S,3S)-3-Hydroxy-2-methylbutanoyl-CoA <=> 2-Methylbut-2-enoyl-CoA + H2O (R04204, EC 4.2.1.17). Catalysed by 3-hydroxyacyl-CoA dehydrogenase / enoyl-CoA hydratase / 3-hydroxybutyryl-CoA epimerase: fadJ; 3-hydroxyacyl-CoA dehydrogenase / enoyl-CoA hydratase / 3-hydroxybutyryl-CoA epimerase / enoyl-CoA isomerase: fadB.
3-(3-Hydroxyphenyl)propanoic acid <=> 3-(2,3-Dihydroxyphenyl)propanoate. 3-(3-Hydroxyphenyl)propanoic acid + Oxygen + NADH + H+ <=> 3-(2,3-Dihydroxyphenyl)propanoate + H2O + NAD+ (R06786, EC 1.14.13.127). Catalysed by 3-(3-hydroxy-phenyl)propionate hydroxylase: PCO85_13830.
5-Hydroxyindoleacetaldehyde <=> 5-Hydroxyindoleacetate. 5-Hydroxyindoleacetaldehyde + NAD+ + H2O <=> 5-Hydroxyindoleacetate + H+ + NADH (R04903, EC 1.2.1.3). Catalysed by aldehyde dehydrogenase (NAD+): PCO85_13635.
L-Selenocysteine <=> L-Selenocystathionine. O-Phosphorylhomoserine + L-Selenocysteine <=> L-Selenocystathionine + Orthophosphate (R04944, EC 2.5.1.48). Catalysed by cystathionine gamma-synthase: metB.
L-Selenocystathionine <=> Selenohomocysteine. L-Selenocystathionine + H2O <=> Selenohomocysteine + Ammonia + Pyruvate (R04941, EC 4.4.1.13). Catalysed by cysteine-S-conjugate beta-lyase: metC.
Selenohomocysteine <=> L-Selenomethionine. Selenohomocysteine + 5-Methyltetrahydropteroyltri-L-glutamate <=> L-Selenomethionine + Tetrahydropteroyltri-L-glutamate (R09365, EC 2.1.1.13, 2.1.1.14). Catalysed by 5-methyltetrahydrofolate--homocysteine methyltransferase: metH; 5-methyltetrahydropteroyltriglutamate--homocysteine methyltransferase: metE, PCO85_06235.
L-Selenomethionine <=> Selenomethionyl-tRNA(Met). ATP + L-Selenomethionine + tRNA(Met) <=> AMP + Diphosphate + Selenomethionyl-tRNA(Met) (R04773, EC 6.1.1.10). Catalysed by methionyl-tRNA synthetase: metG (PCO85_07530).
L-Selenocysteine <=> L-Selenocystathionine. O-Succinyl-L-homoserine + L-Selenocysteine <=> L-Selenocystathionine + Succinate (R04946, EC 2.5.1.48). Catalysed by cystathionine gamma-synthase: metB.
trans-3-Chloroacrylic acid <=> trans-3-Chloroallyl aldehyde. trans-3-Chloroallyl aldehyde + H2O <=> trans-3-Chloroacrylic acid + 2 H+ (R05237, EC 1.2.1.3). Catalysed by aldehyde dehydrogenase (NAD+): PCO85_13635.
trans-3-Chloroallyl aldehyde <=> trans-3-Chloro-2-propene-1-ol. trans-3-Chloro-2-propene-1-ol + NAD+ <=> trans-3-Chloroallyl aldehyde + NADH + H+ (R05233, EC 1.1.1.1). Catalysed by S-(hydroxymethyl)glutathione dehydrogenase / alcohol dehydrogenase: PCO85_08875; acetaldehyde dehydrogenase / alcohol dehydrogenase: adhE; alcohol dehydrogenase: PCO85_13380.
cis-3-Chloroacrylic acid <=> cis-3-Chloroallyl aldehyde. cis-3-Chloroallyl aldehyde + H2O <=> cis-3-Chloroacrylic acid + 2 H+ (R05238, EC 1.2.1.3). Catalysed by aldehyde dehydrogenase (NAD+): PCO85_13635.
cis-3-Chloroallyl aldehyde <=> cis-3-Chloro-2-propene-1-ol. cis-3-Chloro-2-propene-1-ol + NAD+ <=> cis-3-Chloroallyl aldehyde + NADH + H+ (R05234, EC 1.1.1.1). Catalysed by S-(hydroxymethyl)glutathione dehydrogenase / alcohol dehydrogenase: PCO85_08875; acetaldehyde dehydrogenase / alcohol dehydrogenase: adhE; alcohol dehydrogenase: PCO85_13380.
Chloroacetic acid <=> Chloroacetaldehyde. Chloroacetaldehyde + NAD+ + H2O <=> Chloroacetic acid + NADH + H+ (R05286, EC 1.2.1.3). Catalysed by aldehyde dehydrogenase (NAD+): PCO85_13635.
Chloroacetic acid <=> Glycolate. Chloroacetic acid + H2O <=> Glycolate + Hydrochloric acid (R05287, EC 3.8.1.2). Catalysed by 2-haloacid dehalogenase: PCO85_13630.
cis-2-Chloro-4-carboxymethylenebut-2-en-1,4-olide <=> 2-Chloromaleylacetate. cis-2-Chloro-4-carboxymethylenebut-2-en-1,4-olide + H2O <=> 2-Chloromaleylacetate (R05511, EC 3.1.1.45). Catalysed by carboxymethylenebutenolidase: PCO85_00360.
D-Galactarate <=> 5-Dehydro-4-deoxy-D-glucarate. D-Galactarate <=> 5-Dehydro-4-deoxy-D-glucarate + H2O (R05608, EC 4.2.1.42). Catalysed by galactarate dehydratase: garD (PCO85_18280).
Reduced riboflavin <=> Riboflavin. Reduced riboflavin + NADP+ <=> Riboflavin + NADPH + H+ (R05707, EC 1.5.1.41). Catalysed by NAD(P)H-flavin reductase: fre.
D-Sorbitol <=> Sorbitol 6-phosphate. Protein N(pi)-phospho-L-histidine + D-Sorbitol <=> Protein histidine + Sorbitol 6-phosphate (R05820, EC 2.7.1.198). Catalysed by glucitol/sorbitol PTS system EIIA component: srlB (PCO85_22355); glucitol/sorbitol PTS system EIIB component: PCO85_22360; glucitol/sorbitol PTS system EIIC component: PCO85_22365.
Sorbitol 6-phosphate <=> D-Fructose 6-phosphate. Sorbitol 6-phosphate + NAD+ <=> D-Fructose 6-phosphate + NADH + H+ (R07133, EC 1.1.1.140). Catalysed by sorbitol-6-phosphate 2-dehydrogenase: srlD (PCO85_22350).
(R,R)-Tartaric acid <=> 2-Hydroxy-3-oxosuccinate. (R,R)-Tartaric acid + NAD+ <=> 2-Hydroxy-3-oxosuccinate + NADH + H+ (R06180, EC 1.1.1.93). Catalysed by tartrate dehydrogenase/decarboxylase / D-malate dehydrogenase: PCO85_04635.
Quinate <=> 3-Dehydroquinate. Quinate + NADP+ <=> 3-Dehydroquinate + NADPH + H+ (R06846, EC 1.1.1.282). Catalysed by quinate/shikimate dehydrogenase: ydiB.
1-(1-Alkenyl)-sn-glycero-3-phosphoethanolamine <=> O-1-Alk-1-enyl-2-acyl-sn-glycero-3-phosphoethanolamine. O-1-Alk-1-enyl-2-acyl-sn-glycero-3-phosphoethanolamine + H2O <=> 1-(1-Alkenyl)-sn-glycero-3-phosphoethanolamine + Carboxylate (R07379, EC 3.1.1.4). Catalysed by phospholipase A1/A2: pldA.
(R)-Lipoate <=> Lipoyl-AMP. ATP + (R)-Lipoate <=> Diphosphate + Lipoyl-AMP (R07770, EC 6.3.1.20). Catalysed by lipoate---protein ligase: PCO85_12535.
4-Fluoromuconolactone <=> 2-Maleylacetate. 4-Fluoromuconolactone + H2O <=> 2-Maleylacetate + Hydrofluoric acid (R08121, EC 3.1.1.45). Catalysed by carboxymethylenebutenolidase: PCO85_00360.
FADH2 <=> FAD. FADH2 + NAD+ <=> FAD + NADH + H+ (R09748, EC 1.5.1.36). Catalysed by flavin reductase (NADH): hpaC.
Reduced riboflavin <=> Riboflavin. Reduced riboflavin + NAD+ <=> Riboflavin + NADH + H+ (R09750, EC 1.5.1.36, 1.5.1.41). Catalysed by flavin reductase (NADH): hpaC; NAD(P)H-flavin reductase: fre.
1D-chiro-Inositol <=> 1-Keto-D-chiro-inositol. 1D-chiro-Inositol + NAD+ <=> 1-Keto-D-chiro-inositol + NADH + H+ (R09951, EC 1.1.1.369). Catalysed by myo-inositol 2-dehydrogenase / D-chiro-inositol 1-dehydrogenase: iolG.
Linamarin <=> Acetone cyanohydrin. Linamarin + H2O <=> Acetone cyanohydrin + beta-D-Glucose (R10040, EC 3.2.1.21). Catalysed by beta-glucosidase: bglX, PCO85_13250.
Propane-1,2-diol <=> Hydroxyacetone. Propane-1,2-diol + NAD+ <=> Hydroxyacetone + NADH + H+ (R10717, EC 1.1.1.6). Catalysed by glycerol dehydrogenase: PCO85_16870.
L-Allothreonine <=> L-2-Amino-3-oxobutanoic acid. L-Allothreonine + NADP+ <=> L-2-Amino-3-oxobutanoic acid + NADPH + H+ (R10851, EC 1.1.1.381). Catalysed by 3-hydroxy acid dehydrogenase / malonic semialdehyde reductase: ydfG.
(S)-2-Aminobutanoate <=> 2-Oxobutanoate. (S)-2-Aminobutanoate + 2-Oxoglutarate <=> 2-Oxobutanoate + L-Glutamate (R10991, EC 2.6.1.42). Catalysed by branched-chain amino acid aminotransferase: PCO85_19085, PCO85_21730.
(S)-2-Aminobutanoate <=> gamma-L-Glutamyl-L-2-aminobutyrate. ATP + L-Glutamate + (S)-2-Aminobutanoate <=> ADP + Orthophosphate + gamma-L-Glutamyl-L-2-aminobutyrate (R10993, EC 6.3.2.2). Catalysed by glutamate---cysteine ligase: PCO85_01095, gshA.
gamma-L-Glutamyl-L-2-aminobutyrate <=> Ophthalmate. ATP + gamma-L-Glutamyl-L-2-aminobutyrate + Glycine <=> ADP + Orthophosphate + Ophthalmate (R10994, EC 6.3.2.3). Catalysed by glutathione synthase: gshB.
(R)-Lipoate <=> Enzyme N6-(lipoyl)lysine. ATP + (R)-Lipoate + [Lipoyl-carrier protein]-L-lysine <=> Protein N6-(lipoyl)lysine + AMP + Diphosphate (R11143, EC 6.3.1.20). Catalysed by lipoate---protein ligase: PCO85_12535.
Oxamate <=> Oxalate. Oxamate + H2O <=> Oxalate + Ammonia (R11617, EC 3.5.1.126). Catalysed by oxamate amidohydrolase: PCO85_17925.
H. pylori KDO2-lipid IVA <=> Stearoyl-KDO2-lipid IVA. Octadecanoyl-[acyl-carrier protein] + H. pylori KDO2-lipid IVA <=> Stearoyl-KDO2-lipid IVA + Acyl-carrier protein (R12193, EC 2.3.1.-). Catalysed by Kdo2-lipid IVA lauroyltransferase/acyltransferase: PCO85_12770.
Acyl-[acyl-carrier protein] <=> Acyl phosphate. Acyl-[acyl-carrier protein] + Orthophosphate <=> Acyl phosphate + Acyl-carrier protein (R12240, EC 2.3.1.274). Catalysed by phosphate acyltransferase: plsX (PCO85_12715).
(R)-Lipoate <=> Lipoylprotein. ATP + (R)-Lipoate + Glycine cleavage system H <=> Lipoylprotein + AMP + Diphosphate (R12433, EC 6.3.1.20). Catalysed by lipoate---protein ligase: PCO85_12535.
Dihydrolipoate <=> Dihydrolipoyl-AMP. ATP + Dihydrolipoate <=> Dihydrolipoyl-AMP + Diphosphate (R12434). Catalysed by lipoate---protein ligase: PCO85_12535.
Daidzin <=> Daidzein. Daidzin + H2O <=> Daidzein + beta-D-Glucose (R13051, EC 3.2.1.21). Catalysed by beta-glucosidase: bglX, PCO85_13250.
Acyl-[acyl-carrier protein] + Malonyl-[acyl-carrier protein] <=> 3-Oxoacyl-[acyl-carrier protein] + CO2 + Acyl-carrier protein (R02768, EC 2.3.1.179, 2.3.1.41). Catalysed by 3-oxoacyl-[acyl-carrier-protein] synthase I: fabB; 3-oxoacyl-[acyl-carrier-protein] synthase II: fabF.

Other genes on the map
cydX (PCO85_07375): cytochrome bd-I oxidase subunit CydX [K00424; EC 7.1.1.7]
PCO85_10950: alternate F1F0 ATPase, F1 subunit alpha [K02111; EC 7.1.2.2, 7.2.2.1]
atpA (PCO85_22835): F0F1 ATP synthase subunit alpha [K02111; EC 7.1.2.2, 7.2.2.1]
atpD (PCO85_10915): F0F1 ATP synthase subunit beta [K02112; EC 7.1.2.2, 7.2.2.1]
atpD (PCO85_22825): F0F1 ATP synthase subunit beta [K02112; EC 7.1.2.2, 7.2.2.1]
atpH (PCO85_22840): F-type H+-transporting ATPase subunit delta [K02113]
atpG (PCO85_22830): F0F1 ATP synthase subunit gamma [K02115]
nagB (PCO85_07205): glucosamine-6-phosphate deaminase [K02564; EC 3.5.99.6]
rfaC (PCO85_00435): lipopolysaccharide heptosyltransferase RfaC [K02841; EC 2.4.99.23]
rfaF (PCO85_00430): ADP-heptose--LPS heptosyltransferase RfaF [K02843; EC 2.4.99.24]
rfaQ (PCO85_00440): putative lipopolysaccharide heptosyltransferase III [K02849; EC 2.4.99.25]
PCO85_19415: peptidoglycan glycosyltransferase FtsI [K03587; EC 3.4.16.4]
mtgA (PCO85_02070): monofunctional biosynthetic peptidoglycan transglycosylase [K03814; EC 2.4.99.28]
PCO85_12625: NAD(P)/FAD-dependent oxidoreductase [K03885; EC 1.6.5.9]
mrcB (PCO85_16940): bifunctional glycosyl transferase/transpeptidase [K05365; EC 2.4.99.28, 3.4.16.4]
mrcA (PCO85_01830): peptidoglycan glycosyltransferase/peptidoglycan DD-transpeptidase MrcA [K05366; EC 2.4.99.28, 3.4.16.4]
mrdA (PCO85_07070): peptidoglycan DD-transpeptidase MrdA [K05515; EC 3.4.16.4]
PCO85_11800: TQO small subunit DoxD [K05908; EC 1.8.5.2]
dacA (PCO85_07055): D-alanyl-D-alanine carboxypeptidase DacA [K07258; EC 3.4.16.4]
PCO85_08930: serine hydrolase [K07258; EC 3.4.16.4]
dacB (PCO85_03325): serine-type D-Ala-D-Ala carboxypeptidase [K07259; EC 3.4.16.4, 3.4.21.-]
PCO85_10505: fumarylacetoacetate hydrolase family protein [K29029; EC 5.3.2.2]

Modules complete in this genome
Valine/isoleucine biosynthesis, pyruvate => valine / 2-oxobutanoate => isoleucine (M00019)
Serine biosynthesis, glycerate-3P => serine (M00020)
Cysteine biosynthesis, serine => cysteine (M00021)
Shikimate pathway, phosphoenolpyruvate + erythrose-4P => chorismate (M00022)
Phenylalanine biosynthesis, chorismate => phenylpyruvate => phenylalanine (M00024)
Tyrosine biosynthesis, chorismate => HPP => tyrosine (M00025)
GABA (gamma-Aminobutyrate) shunt (M00027)
Riboflavin biosynthesis, plants and bacteria, GTP => riboflavin/FMN/FAD (M00125)
Tetrahydrofolate biosynthesis, GTP => THF (M00126)
Fumarate reductase, prokaryotes (M00150)
C10-C20 isoprenoid biosynthesis, bacteria (M00364)
Histidine biosynthesis, PRPP => histidine (M00026)
Ornithine biosynthesis, glutamate => ornithine (M00028)
Thiamine biosynthesis, prokaryotes, AIR (+ DXP/tyrosine) => TMP/TPP (M00127)
Pyrimidine degradation, uracil => beta-alanine, thymine => 3-aminoisobutanoate (M00046)
De novo purine biosynthesis, PRPP + glutamine => IMP (M00048)
Adenine ribonucleotide biosynthesis, IMP => ADP,ATP (M00049)
Guanine ribonucleotide biosynthesis, IMP => GDP,GTP (M00050)
De novo pyrimidine biosynthesis, glutamine (+ PRPP) => UMP (M00051)
Pyrimidine ribonucleotide biosynthesis, UMP => UDP/UTP,CDP/CTP (M00052)
Deoxyribonucleotide biosynthesis, ADP/GDP/CDP/UDP => dATP/dGTP/dCTP/dUTP (M00053)
beta-Oxidation, acyl-CoA synthesis (M00086)
KDO2-lipid A biosynthesis, Raetz pathway, LpxL-LpxM type (M00060)
Glucuronate degradation, glucuronate => pyruvate + glyceraldehyde-3P (M00061)
CMP-KDO biosynthesis, ribulose-5P => CMP-KDO (M00063)
ADP-LDmanHep biosynthesis, sedoheptulose-7P => ADP-LDmanHep (M00064)
Cytochrome bd ubiquinol oxidase (M00153)
Histidine degradation, histidine => N-formiminoglutamate => glutamate (M00045)
NADH:quinone oxidoreductase, prokaryotes (M00144)
Succinate dehydrogenase, prokaryotes (M00149)
Citrate cycle, first carbon oxidation, oxaloacetate => 2-oxoglutarate (M00010)
Citrate cycle, second carbon oxidation, 2-oxoglutarate => oxaloacetate (M00011)
Glyoxylate cycle (M00012)
Glycolysis, core module involving three-carbon compounds (M00002)
Gluconeogenesis, oxaloacetate => fructose-6P (M00003)
Pentose phosphate pathway (Pentose phosphate cycle) (M00004)
PRPP biosynthesis, ribose-5P => PRPP (M00005)
Pentose phosphate pathway, oxidative phase, glucose-6P => ribulose-5P (M00006)
Glycolysis (Embden-Meyerhof pathway), glucose => pyruvate (M00001)
NAD biosynthesis, aspartate => quinolinate => NAD (M00115)
Menaquinone biosynthesis, chorismate (+ polyprenyl-PP) => menaquinol (M00116)
Ubiquinone biosynthesis, prokaryotes, chorismate (+ polyprenyl-PP) => ubiquinol (M00117)
Glutathione biosynthesis, glutamate => glutathione (M00118)
Pantothenate biosynthesis, valine/L-aspartate => pantothenate (M00119)
Pentose phosphate pathway, non-oxidative phase, fructose-6P => ribose-5P (M00007)
Entner-Doudoroff pathway, glucose-6P => glyceraldehyde-3P + pyruvate (M00008)
Citrate cycle (TCA cycle, Krebs cycle) (M00009)
Proline biosynthesis, glutamate => proline (M00015)
Lysine biosynthesis, succinyl-DAP pathway, aspartate => lysine (M00016)
Methionine biosynthesis, aspartate => homoserine => methionine (M00017)
Threonine biosynthesis, aspartate => homoserine => threonine (M00018)
Coenzyme A biosynthesis, pantothenate => CoA (M00120)
Biotin biosynthesis, pimeloyl-ACP/CoA => biotin (M00123)
Pyridoxal phosphate biosynthesis, erythrose-4P => pyridoxal-P (M00124)
C5 isoprenoid biosynthesis, non-mevalonate pathway (M00096)
Assimilatory sulfate reduction, sulfate => H2S (M00176)
Homoprotocatechuate degradation, homoprotocatechuate => 2-oxohept-3-enedioate (M00533)
Trans-cinnamate degradation, trans-cinnamate => acetyl-CoA (M00545)
UDP-Glc biosynthesis, Glc => UDP-Glc (M00549)
Ascorbate degradation, ascorbate => D-xylulose-5P (M00550)
Betaine biosynthesis, choline => betaine (M00555)
Glycine cleavage system (M00621)
Galactose degradation, Leloir pathway, galactose => alpha-D-glucose-1P (M00632)
Und-P-alpha-L-Ara4N biosynthesis, UDP-Glc => UDP-L-Ara4FN => Und-P-alpha-L-Ara4N (M00761)
UDP-Gal biosynthesis, Gal => UDP-Gal (M00554)
Isoleucine biosynthesis, threonine => 2-oxobutanoate => isoleucine (M00570)
Pimeloyl-ACP biosynthesis, BioC-BioH pathway, malonyl-ACP => pimeloyl-ACP (M00572)
Galacturonate degradation, bacteria, galacturonate => pyruvate + glyceraldehyde-3P (M00631)
F-type ATPase, prokaryotes and chloroplasts (M00157)
Phosphate acetyltransferase-acetate kinase pathway, acetyl-CoA => acetate (M00579)
Carbapenem-3-carboxylate biosynthesis, pyrroline-5-carboxylate + malonyl-CoA => carbapenem-3-carboxylate (M00675)
Leucine biosynthesis, 2-oxoisovalerate => 2-oxoisocaproate (M00432)
Fatty acid biosynthesis, initiation (M00082)
Fatty acid biosynthesis, elongation (M00083)
CAM (Crassulacean acid metabolism), dark (M00168)
Pyruvate oxidation, pyruvate => acetyl-CoA (M00307)
beta-Oxidation (M00087)
Phosphatidylethanolamine (PE) biosynthesis, PA => PS => PE (M00093)
Nitrogen fixation, nitrogen => ammonia (M00175)
Arginine biosynthesis, ornithine => arginine (M00844)
Glycogen degradation, glycogen => glucose-6P (M00855)
dTDP-L-Rha biosynthesis, Glc-1P => dTDP-L-Rha (M00793)
Glycogen biosynthesis, glucose-1P => glycogen/starch (M00854)
Arginine succinyltransferase pathway, arginine => glutamate (M00879)
Lipoic acid biosynthesis, plants and bacteria, octanoyl-ACP => dihydrolipoyl-E2/H (M00881)
Molybdenum cofactor biosynthesis, GTP => molybdenum cofactor (M00880)
Pyrimidine deoxyribonucleotide biosynthesis, UDP => dTTP (M00938)
Proline degradation, proline => glutamate (M00970)
UDP-GlcNAc biosynthesis, prokaryotes, Fru-6P => UDP-GlcNAc (M00909)
Thiamine salvage pathway, HMP/HET => TMP (M00899)
UDP-MurNAc biosynthesis, Fru-6P => UDP-MurNAc (M00995)
GDP-L-Fuc biosynthesis, GDP-Man => GDP-L-Fuc (M01016)
PreQ1 biosynthesis, GTP => 7-Aminomethyl-7-deazaguanine (M00988)
UDP-GlcA/GalA biosynthesis, UDP-Glc => UDP-GlcA => UDP-GalA (M00999)
UDP-ManNAcA biosynthesis, UDP-GlcNAc => UDP-ManNAcA (M01014)
dTDP-D-Fuc4NAc biosynthesis, Glc-1P => dTDP-D-Fuc4NAc (M01025)
GDP-Man biosynthesis, Fru-6P => GDP-Man (M01000)
GDP-6-deoxy-Tal biosynthesis, GDP-Man => GDP-6-deoxy-Tal (M01019)
